AGORA 1.03 Actinomyces odontolyticus ATCC 17982: Heme synthesis
Organism: Actinomyces odontolyticus ATCC 17982
9 reactions and 9 genes.

- L-Glutamate 1-semialdehyde ⇌ 5-Amino-4-oxopentanoate in the cytosol. glutamate-1-semialdehyde aminotransferase (EC 5.4.3.8), encoded by 411466.7.peg.683.
- 2 5-Amino-4-oxopentanoate → 2 H2O + H+ + Porphobilinogen in the cytosol. Porphobilinogen Synthase (EC 4.2.1.24), encoded by 411466.7.peg.681.
- H2O + 4 Porphobilinogen → Hydroxymethylbilane + 4 Ammonium in the cytosol. Hydroxymethylbilane Synthase (EC 2.5.1.61, 4.3.1.8), encoded by 411466.7.peg.679.
- Hydroxymethylbilane → H2O + Uroporphyrinogen III in the cytosol. Uroporphyrinogen-Iii Synthase (EC 4.2.1.75), encoded by 411466.7.peg.680.
- 4 H+ + Uroporphyrinogen III → 4 CO2 + Coproporphyrinogen III in the cytosol. Uroporphyrinogen Decarboxylase (Uroporphyrinogen Iii) (EC 4.1.1.37), encoded by 411466.7.peg.677.
- Coproporphyrinogen III + 2 H+ + O2 → 2 CO2 + 2 H2O + Protoporphyrinogen IX in the cytosol. Coproporphyrinogen Oxidase (O2 Required) (EC 1.3.3.3), encoded by 411466.7.peg.1669.
- 3 O2 + 2 Protoporphyrinogen IX → 6 H2O + 2 Protoporphyrin in the cytosol. protoporphyrin hydrolase, encoded by 411466.7.peg.678.
- Fe2+ + Protoporphyrin → 2 H+ + Protoheme in the cytosol. Ferrochelatase, Cytosol, encoded by 411466.7.peg.1971 or 411466.7.peg.881.
- UroporphyrinogenI + 4 H+ → 4 CO2 + Coproporphyrinogen I in the cytosol. uroporphyrinogen decarboxylase (uroporphyrinogen I), encoded by 411466.7.peg.677.